Purine synthesis in Escherichia coli MA6
Subsystem of AGORA2 Escherichia coli MA6, a genome-scale metabolic model of Escherichia coli MA6, version 2.01. It holds 13 reactions and 13 genes.

1. adenylsuccinate lyase (ADSL1r), EC 4.3.2.2
   N6-(1,2-Dicarboxyethyl)-AMP <=> AMP + Fumarate  (cytosol)
   Genes: (BE28_RS16250 or WP_000423729.1) or (WP_000423729.1 or BE28_RS16250)

2. adenylosuccinate lyase (ADSL2r), EC 4.3.2.2
   (S)-2-[5-Amino-1-(5-phospho-D-ribosyl)imidazole-4-carboxamido]succinate <=> 5-Amino-1-(5-Phospho-D-ribosyl)imidazole-4-carboxamide + Fumarate  (cytosol)
   Genes: (WP_000423729.1 or BE28_RS16250) or (BE28_RS16250 or WP_000423729.1)

3. Phosphoribosylaminoimidazolecarboxamide Formyltransferase (AICART), EC 2.1.2.3
   10-Formyltetrahydrofolate + 5-Amino-1-(5-Phospho-D-ribosyl)imidazole-4-carboxamide <=> 5-Formamido-1-(5-phospho-D-ribosyl)imidazole-4-carboxamide + 5,6,7,8-Tetrahydrofolate  (cytosol)
   Genes: 1005557.3.5253_12.peg

4. IMP Cyclohydrolase (IMPC), EC 2.1.2.3, 3.5.4.10
   H2O + IMP <=> 5-Formamido-1-(5-phospho-D-ribosyl)imidazole-4-carboxamide  (cytosol)
   Genes: 1005557.3.5253_12.peg

5. Glutamine Phosphoribosyldiphosphate Amidotransferase (GLUPRT), EC 2.4.2.14
   L-glutamine + H2O + 5-Phospho-alpha-D-ribose 1-diphosphate => L-glutamate + Diphosphate + 5-Phospho-beta-D-ribosylamine  (cytosol)
   Genes: 1005557.3.3413.peg

6. phosphoribosylglycinamide synthetase (PRAGS), EC 6.3.4.13
   ATP + Glycine + 5-Phospho-beta-D-ribosylamine => ADP + N1-(5-Phospho-D-ribosyl)glycinamide + H+ + phosphate  (cytosol)
   Genes: 1005557.3.5252.peg

7. phosphoribosylglycinamide formyltransferase, irreversible (GARFTi), EC 2.1.2.2
   10-Formyltetrahydrofolate + N1-(5-Phospho-D-ribosyl)glycinamide => N2-Formyl-N1-(5-phospho-D-ribosyl)glycinamide + H+ + 5,6,7,8-Tetrahydrofolate  (cytosol)
   Genes: 1005557.3.3588_3.peg

8. Phosphoribosylformylglycinamidine Synthase (PRFGS), EC 6.3.5.3
   ATP + N2-Formyl-N1-(5-phospho-D-ribosyl)glycinamide + L-glutamine + H2O => ADP + 2-(Formamido)-N1-(5-phospho-D-ribosyl)acetamidine + L-glutamate + H+ + phosphate  (cytosol)
   Genes: 1005557.3.3655_5_6.peg or 1005557.3.3655_5_6.peg

9. phosphoribosylaminoimidazole synthase (PRAIS), EC 6.3.3.1
   ATP + 2-(Formamido)-N1-(5-phospho-D-ribosyl)acetamidine => ADP + 5-amino-1-(5-phospho-D-ribosyl)imidazole + 2 H+ + phosphate  (cytosol)
   Genes: 1005557.3.3587_8.peg

10. Phosphoribosylaminoimidazole carboxylase (AIRC4), EC 4.1.1.21
   5-amino-1-(5-phospho-D-ribosyl)imidazole + ATP + Bicarbonate => 5-amino-1-(5-phospho-D-ribosyl)imidazole-4-carboxylate + ADP + H+ + phosphate  (cytosol)
   Genes: 1005557.3.1020_15.peg

11. phosphoribosylaminoimidazolesuccinocarboxamide synthase (PRASCSi), EC 6.3.2.6
   5-amino-1-(5-phospho-D-ribosyl)imidazole-4-carboxylate + L-aspartate + ATP => (S)-2-[5-Amino-1-(5-phospho-D-ribosyl)imidazole-4-carboxamido]succinate + ADP + H+ + phosphate  (cytosol)
   Genes: 1005557.3.3563_10.peg

12. GAR transformylase-T (GART), EC 2.1.2.-
   ATP + Formate + N1-(5-Phospho-D-ribosyl)glycinamide => ADP + N2-Formyl-N1-(5-phospho-D-ribosyl)glycinamide + H+ + phosphate  (cytosol)
   Genes: WP_000173471.1 or BE28_RS12260

13. Insosine Kinase (INSK), EC 2.7.1.73
   ATP + Inosine => ADP + H+ + IMP  (cytosol)
   Genes: BE28_RS20925

Genes: BE28_RS16250, WP_000423729.1, 1005557.3.5253_12.peg, 1005557.3.1020_15.peg, 1005557.3.3588_3.peg, WP_000173471.1, BE28_RS12260, 1005557.3.3413.peg, BE28_RS20925, 1005557.3.5252.peg, 1005557.3.3587_8.peg, 1005557.3.3563_10.peg, 1005557.3.3655_5_6.peg